One subsystem of AGORA2 Bacillus mycoides VDM022, a genome-scale metabolic model of Bacillus mycoides VDM022, version 2.01: 18 reactions and 40 genes.

1. 3-deoxy-D-arabino-heptulosonate 7-phosphate synthetase, EC 4.1.2.15
   D-Erythrose 4-phosphate + H2O + Phosphoenolpyruvate → 2-Dehydro-3-deoxy-D-arabino-heptonate 7-phosphate + phosphate  (cytosol)
   Genes: unknown genes and IKM_RS12760

2. 3-dehydroquinate synthase, EC 4.2.3.4
   2-Dehydro-3-deoxy-D-arabino-heptonate 7-phosphate → 3-Dehydroquinate + phosphate  (cytosol)
   Genes: IKM_RS19210 or WP_002011826.1

3. 3-dehydroquinate dehydratase, irreversible, EC 4.2.1.10
   3-Dehydroquinate → 3-Dehydroshikimate + H2O  (cytosol)
   Genes: IKM_RS06755 or WP_002015049.1

4. 3-Dehydroshikimate hydro-lyase, EC 4.2.1.118
   3-Dehydroshikimate → Protocatechuate + H2O  (cytosol)
   Genes: WP_002126948.1

5. shikimate dehydrogenase, EC 1.1.1.25
   3-Dehydroshikimate + H+ + NADPH ⇌ NADP+ + Shikimate  (cytosol)
   Genes: IKM_RS06105 or WP_002015222.1

6. shikimate kinase, EC 2.7.1.71
   ATP + Shikimate → ADP + H+ + Shikimate 5-phosphate  (cytosol)
   Genes: 1053247.3.1349_1.peg

7. 3-phosphoshikimate 1-carboxyvinyltransferase, EC 2.5.1.19
   Phosphoenolpyruvate + Shikimate 5-phosphate ⇌ 5-O-(1-Carboxyvinyl)-3-phosphoshikimate + phosphate  (cytosol)
   Genes: 1053247.3.2640.peg or 1053247.3.4007.peg

8. chorismate synthase, EC 4.2.3.5
   5-O-(1-Carboxyvinyl)-3-phosphoshikimate → chorismate + phosphate  (cytosol)
   Genes: 1053247.3.2637_9.peg or 1053247.3.4011_9.peg

9. chorismate mutase, EC 5.4.99.5
   chorismate → Prephenate  (cytosol)
   Genes: 1053247.3.2248_10.peg or 1053247.3.2636_10.peg or 1053247.3.899_10.peg

10. L-arogenate aminotransferase
   L-Arogenate + 2-Oxoglutarate ⇌ L-glutamate + Prephenate  (cytosol)
   Genes: IKM_RS19995 or WP_002186348.1

11. Phenylalanine Transaminase, EC 2.6.1.1, 2.6.1.42, 2.6.1.5, 2.6.1.57, 2.6.1.58, 2.6.1.9
   2-Oxoglutarate + L-phenylalanine ⇌ L-glutamate + keto-phenylpyruvate  (cytosol)
   Genes: 1053247.3.1842_21.peg or 1053247.3.2546_21.peg or 1053247.3.2638_17_20.peg or 1053247.3.2638_17_20.peg or 1053247.3.2889_21.peg or 1053247.3.2940_21.peg or 1053247.3.3009_21.peg or 1053247.3.3020_21.peg or 1053247.3.3615_21.peg or 1053247.3.3979_16_21.peg or 1053247.3.3979_16_21.peg or 1053247.3.4009_17_20.peg or 1053247.3.4009_17_20.peg or 1053247.3.672_21.peg or 1053247.3.677_21.peg

12. D-Phenylalanine:2-oxoglutarate aminotransferase
   2-Oxoglutarate + D-Phenylalanine ⇌ D-Glutamate + keto-phenylpyruvate  (cytosol)
   Genes: WP_002184645.1 or WP_002185948.1

13. Phenylpyruvate:Oxygen Oxidoreductase (Hydroxylating, Decarboxylating), EC 1.13.11.27
   O2 + keto-phenylpyruvate → 2-Hydroxyphenylacetate + CO2  (cytosol)
   Genes: (IKM_RS27170 or WP_002124802.1) or (IKM_RS27170 or WP_002124802.1)

14. L-arogenate:2-oxoglutarate aminotransferase, EC 2.6.1.57
   L-Arogenate + Oxaloacetate ⇌ L-aspartate + Prephenate  (cytosol)
   Genes: 1053247.3.1842_21.peg or 1053247.3.2546_21.peg or 1053247.3.2638_17_20.peg or 1053247.3.2638_17_20.peg or 1053247.3.2889_21.peg or 1053247.3.2940_21.peg or 1053247.3.3009_21.peg or 1053247.3.3020_21.peg or 1053247.3.3615_21.peg or 1053247.3.3979_16_21.peg or 1053247.3.3979_16_21.peg or 1053247.3.4009_17_20.peg or 1053247.3.4009_17_20.peg or 1053247.3.672_21.peg or 1053247.3.677_21.peg

15. prephenate dehydratase, EC 4.2.1.51
   H+ + Prephenate → CO2 + H2O + keto-phenylpyruvate  (cytosol)
   Genes: 1053247.3.1153_13.peg

16. 3,4-dihydroxy-L-phenylalanine:oxygen oxidoreductase (deaminating)
   2 L-dopa ⇌ 2 3-(4-hydroxyphenyl)pyruvate + 2 Ammonium  (cytosol)
   Genes: WP_002186340.1

17. HMR_6802, EC 2.1.1.-
   N-methyltyraminium + S-Adenosyl-L-methionine → Hordenine + S-Adenosyl-L-homocysteine + H+  (cytosol)
   Genes: IKM_RS20710 or WP_002186420.1

18. L-Phenylalanine ammonia-lyase
   L-phenylalanine ⇌ trans-Cinnamate + Ammonium  (cytosol)
   Genes: IKM_RS09510 or WP_002033511.1

Genes: 1053247.3.2248_10.peg, 1053247.3.2636_10.peg, 1053247.3.899_10.peg, 1053247.3.2637_9.peg, 1053247.3.4011_9.peg, IKM_RS12760, WP_002186340.1, IKM_RS19210, WP_002011826.1, IKM_RS06755, WP_002015049.1, WP_002126948.1, IKM_RS20710, WP_002186420.1, IKM_RS19995, WP_002186348.1, 1053247.3.1842_21.peg, 1053247.3.2546_21.peg, 1053247.3.2638_17_20.peg, 1053247.3.2889_21.peg, 1053247.3.2940_21.peg, 1053247.3.3009_21.peg, 1053247.3.3020_21.peg, 1053247.3.3615_21.peg, 1053247.3.3979_16_21.peg, 1053247.3.4009_17_20.peg, 1053247.3.672_21.peg, 1053247.3.677_21.peg, WP_002184645.1, WP_002185948.1, 1053247.3.1153_13.peg, IKM_RS27170, WP_002124802.1, 1053247.3.2640.peg, 1053247.3.4007.peg, IKM_RS09510, WP_002033511.1, IKM_RS06105, WP_002015222.1, 1053247.3.1349_1.peg

Subsystem: Phenylalanine metabolism